# Cardiolipin Biosynthesis CL(14:1(9Z)/16:1(9Z)/14:1(9Z)/16:1(11Z)) (SMP0010323, PW011181)

Organism: Saccharomyces cerevisiae
Category: Metabolic

## Description
The biosynthesis of cardiolipin (CL) begins in the endoplasmic reticulum. Glycerone phosphate interacts with an NADPH resulting in the release of NADP and glycerol 3-phosphate. Glycerol 3-phosphate reacts with glycerol-3-phosphate O-acyltransferase resulting in the release of 1-acyl-sn-glycerol 3-phosphate (lysophosphatidic acid or LysoPA). The resulting compound reacts with an acyl-CoA via lysophosphatidate acyltransferase, resulting in the release of a phosphatidic acid (PA or 1,2-diacyl-sn-glycerol 3-phosphate). Phosphatidic acid is transported to the mitochondrial outer membrane. Once in, it gets transported into the mitochondrial inner membrane. The phosphatidic acid reacts with cytidine triphosphate through a phosphatidate cytidyltransferase resulting in the release of a CDP-diacylglycerol (CDP-DG). The resulting compound reacts with a glycerol 3-phosphate through a CDP-diacylglycerol-glycerol-3-phosphate 3-phosphatidyltransferase resulting in the release of cytidine monophosphate and phosphatidylglycerophosphate (PGP). PGP reacts with phosphatidylglycerophosphatase GEP4 resulting in the release of phosphatidylglycerol (PG). PG reacts with a CDP-DG through a cardiolipin synthase resulting in the release of CL and cytidine monophosphate. Cardiolipin remodelling begins with the removal of an acyl chain to form 1-monolysocardiolipin (1-MLCL) via the lipase Cld1p. This is followed by the enzyme Taz1p transferring an acyl chain from a phospholipid (e.g. phosphatidylcholine) to reform cardiolipin.

## Proteins
Glycerol-3-phosphate O-acyltransferase 2 (GPT2, P36148); Glycerol-3-phosphate O-acyltransferase 1 (SCT1, P32784); acyl-CoA:lyso-phospholipid acyltransferase (ALE1, Q08548); Probable 1-acyl-sn-glycerol-3-phosphate acyltransferase (SLC1, P33333); Lipase 4 (TGL4, P36165); Lysophosphatidic acid:oleoyl-CoA acyltransferase 1 (LOA1, Q06508); Lipase 5 (TGL5, Q12043); CDP-diacylglycerol--glycerol-3-phosphate 3-phosphatidyltransferase (PGS1, P25578); Phosphatidate cytidylyltransferase, mitochondrial (TAM41, P53230); Phosphatidylglycerophosphatase GEP4, mitochondrial (GEP4, P38812); Protein UPS1, mitochondrial (UPS1, Q05776); Mitochondrial distribution and morphology protein 34 (MDM34, P53083); Phosphatidate cytidylyltransferase (CDS1, P38221); Mitochondrial distribution and morphology protein 35 (MDM35, O60200); Maintenance of mitochondrial morphology protein 1 (MMM1, P41800); Mitochondrial distribution and morphology protein 10 (MDM10, P18409); Mitochondrial distribution and morphology protein 12 (MDM12, Q92328); Cardiolipin synthase (CMP-forming) (CRD1, Q07560); lipase Cldp1 (CENPK1137D_3078, N1P9W4); transacylase Taz1p (CENPK1137D_1833, N1NWI7)

## Metabolites
(2E)-Hexadecenoyl-CoA; 1-MLCL(0:0/16:0/16:0/16:0); 1-palmitoylglycerol 3-phosphate; 2-MLCL(16:0/16:0/16:0/0:0); CDP-DG(14:1(9Z)/16:1(11Z)); CDP-DG(14:1(9Z)/16:1(9Z)); CL(14:1(9Z)/16:1(9Z)/14:1(9Z)/16:1(11Z)); Coenzyme A; Cytidine monophosphate; Cytidine triphosphate; Glycerol 3-phosphate; Glycerone phosphate; Hydrogen Ion; NADP; NADPH; PA(14:1(9Z)/16:1(9Z)); PG(14:1(9Z)/16:1(9Z)); PGP(14:1(9Z)/16:1(9Z)); Palmityl-CoA; Phosphate; Pyrophosphate; Water

## Steps
1. Hydrogen Ion + Glycerone phosphate + NADPH => NADP + Glycerol 3-phosphate
2. (2E)-Hexadecenoyl-CoA + Glycerol 3-phosphate => Coenzyme A + 1-palmitoylglycerol 3-phosphate; catalyst: Glycerol-3-phosphate O-acyltransferase (GPT2, SCT1)
3. Palmityl-CoA + 1-palmitoylglycerol 3-phosphate => Coenzyme A + PA(14:1(9Z)/16:1(9Z)); catalyst: oleoyl-CoA: lysophosphatidate acyltransferase (LOA1, ALE1, TGL4, SLC1, TGL5)
4. Transport: PA(14:1(9Z)/16:1(9Z)) [Mitochondrial Outer Membrane] => PA(14:1(9Z)/16:1(9Z)) [Inner Membrane]; transporter: Ups1/Mdm35p heterodimer (UPS1, MDM35)
5. Transport: PA(14:1(9Z)/16:1(9Z)) [Endoplasmic Reticulum] => PA(14:1(9Z)/16:1(9Z)) [Mitochondrial Outer Membrane]; transporter: ERMES COMPLEX (MMM1, MDM12, MDM10, MDM34)
6. PA(14:1(9Z)/16:1(9Z)) + Cytidine triphosphate + Hydrogen Ion => CDP-DG(14:1(9Z)/16:1(9Z)) + Pyrophosphate; catalyst: Phosphatidate cytidylyltransferase (CDS1, TAM41); EC 2.7.7.41
7. CDP-DG(14:1(9Z)/16:1(9Z)) + Glycerol 3-phosphate => PGP(14:1(9Z)/16:1(9Z)) + Cytidine monophosphate + Hydrogen Ion; catalyst: CDP-diacylglycerol--glycerol-3-phosphate 3-phosphatidyltransferase (PGS1); EC 2.7.8.5
8. PGP(14:1(9Z)/16:1(9Z)) + Water => PG(14:1(9Z)/16:1(9Z)) + Phosphate; catalyst: Phosphatidylglycerophosphatase GEP4, mitochondrial (GEP4); EC 3.1.3.27
9. PG(14:1(9Z)/16:1(9Z)) + CDP-DG(14:1(9Z)/16:1(11Z)) => Cytidine monophosphate + Hydrogen Ion + CL(14:1(9Z)/16:1(9Z)/14:1(9Z)/16:1(11Z)); catalyst: Cardiolipin synthase (CMP-forming) (CRD1); EC 2.7.8.41
10. CL(14:1(9Z)/16:1(9Z)/14:1(9Z)/16:1(11Z)) => CL(14:1(9Z)/16:1(9Z)/14:1(9Z)/16:1(11Z)) (the change is not specified)
11. CL(14:1(9Z)/16:1(9Z)/14:1(9Z)/16:1(11Z)) => 1-MLCL(0:0/16:0/16:0/16:0); catalyst: lipase Cldp1 (CENPK1137D_3078)
12. 1-MLCL(0:0/16:0/16:0/16:0) => 2-MLCL(16:0/16:0/16:0/0:0)
13. 2-MLCL(16:0/16:0/16:0/0:0) => 2-MLCL(16:0/16:0/16:0/0:0) (the change is not specified)
14. 2-MLCL(16:0/16:0/16:0/0:0) => CL(14:1(9Z)/16:1(9Z)/14:1(9Z)/16:1(11Z)); catalyst: transacylase Taz1p (CENPK1137D_1833)